Glyoxylate and dicarboxylate metabolism in an organism or community that the file does not name
Subsystem of SRR9222438.asm1 (Gibbons-Lab/2021_microbiome_course_data), a genome-scale metabolic model of an organism or community that the file does not name. It holds 6 reactions and 9 genes.
The model file names no subsystems; reactions are grouped by the subsystem or pathway that their identifiers have in BiGG, VMH, KEGG or MetaCyc, so a group may be only a fragment of its pathway.

1. 2-dehydro-3-deoxy-phosphogluconate aldolase (DDPGA), EC 4.1.3.16, 4.1.3.42
   4 Hydroxy 2 oxoglutarate ⇌ Glyoxylate + Pyruvate  (cytosol)
   Genes: k141_11_12 and k141_27_3

2. Glyoxylate oxidase (GLXO1)
   Glyoxylate + H2O + NAD+ → 2 H+ + NADH + Oxalate  (cytosol)
   Genes: k141_18_30 or k141_21_5

3. Serine-glyoxilate aminotransferase (SPT_syn), EC 2.6.1.45
   Glyoxylate + L-Serine ⇌ Glycine + Hydroxypyruvate  (cytosol)

4. Glycine oxidase (GLYO1), EC 1.4.3.19, 1.4.3.3
   Glycine + H2O + O2 → Glyoxylate + Hydrogen peroxide + Ammonium  (cytosol)
   Genes: k141_47_182

5. Glycolate oxidase (GLYCTO1), EC 1.1.3.15
   Glycolate + O2 → Glyoxylate + Hydrogen peroxide  (cytosol)
   Genes: k141_37_164 or k141_37_165

6. (3R)-3-Hydroxybutanoyl-CoA hydro-lyase (HBCHLR), EC 4.2.1.55
   (R)-3-Hydroxybutyryl-CoA ⇌ Crotonoyl-CoA + H2O  (cytosol)
   Genes: k141_14_16 or k141_43_473

Genes: k141_11_12, k141_27_3, k141_18_30, k141_21_5, k141_37_164, k141_37_165, k141_47_182, k141_14_16, k141_43_473